blankName (saracardoso/Metabolic_Models): Transport reactions (part 16 of 22)
Organism: Homo sapiens
4034 reactions and 586 genes.

- androsterone sulfate [cytosol] <-> androsterone sulfate [extracellular]. Transport of Androsterone Sulfate, no gene assigned. PMID 20649839, 16317684.
- 5,12,20-TriHETE [cytosol] + ATP [cytosol] + H2O [cytosol] -> ADP [cytosol] + H+ [cytosol] + Pi [cytosol] + 5,12,20-TriHETE [extracellular]. Transport of 5, 12, 20-Trihete, Active Transport, no gene assigned. PMID 7966417. Closed in the default model.
- ATP [cytosol] + H2O [cytosol] + leukotriene B5 [cytosol] -> ADP [cytosol] + H+ [cytosol] + Pi [cytosol] + leukotriene B5 [extracellular]. Transport of Leukotriene B5, Active Transport, no gene assigned. PMID 7966417.
- cortisone [endoplasmic reticulum] -> cortisone [cytosol]. Intracellular Transport of Cortisone, no gene assigned. PMID 20649839, 16317684. Closed in the default model.
- cortisone [cytosol] <-> cortisone [extracellular]. Extracellular Transport of Cortisone, no gene assigned. PMID 20649839, 16317684.
- ATP [cytosol] + H2O [cytosol] + Dodecanedioic Acid [cytosol] -> ADP [cytosol] + H+ [cytosol] + Pi [cytosol] + Dodecanedioic Acid [extracellular]. Transport of Dodecanedioic Acid by FATP, no gene assigned. PMID 24653705, 9831619, 5555776, 23104810. Closed in the default model.
- Dodecanedioic Acid [cytosol] <-> Dodecanedioic Acid [extracellular]. Transport of Dodecanedioic Acid by Diffusion, no gene assigned.
- N-formimino-L-glutamate [cytosol] -> N-formimino-L-glutamate [extracellular]. Transport of N-Formimidoyl-L-Glutamate, no gene assigned. Closed in the default model.
- galactitol [cytosol] <-> galactitol [extracellular]. Transport of Galactitol, no gene assigned. Rhea 33146, 33143.
- 2 H+ [cytosol] + Glycerol 2-Phosphate [cytosol] -> 2 H+ [extracellular] + Glycerol 2-Phosphate [extracellular]. Transport of Glycerol-2-Phosphate, no gene assigned. Closed in the default model.
- methylmalonate [cytosol] + Pi [extracellular] -> Pi [cytosol] + methylmalonate [extracellular]. Transport of Methylmalonate, Antiport with Phsophate, no gene assigned. PMID 18213522. Closed in the default model.
- ATP [cytosol] + H2O [cytosol] + Hexadecanediocacid [cytosol] -> ADP [cytosol] + H+ [cytosol] + Pi [cytosol] + Hexadecanediocacid [extracellular]. Transport of Hexadecanediocacid by FATP, no gene assigned. PMID 24653705, 9831619, 5555776, 23104810. Closed in the default model.
- Hexadecanediocacid [cytosol] <-> Hexadecanediocacid [extracellular]. Transport of Hexadecanediocacid by Diffusion, no gene assigned. PMID 10331655, 11478366.
- homogentisate [cytosol] <-> homogentisate [extracellular]. Transport of Homogentisate, no gene assigned.
- Homocitrulline [cytosol] <-> Homocitrulline [extracellular]. Transport of Homocitrulline, no gene assigned.
- H+ [extracellular] + 3-(3-Hydroxy-Phenyl)Propionate [extracellular] <-> H+ [cytosol] + 3-(3-Hydroxy-Phenyl)Propionate [cytosol]. 3- (3-Hydroxyphenyl)Propionate Transport via Proton Symport, Reversible into Caco 2 Cells, no gene assigned. PMID 15479001, 12663291, 12739169. MetaNetX MNXR100696.
- hexanoyl-CoA [peroxisome] -> hexanoyl-CoA [cytosol]. Transport of Hexanoate, Peroxisome, no gene assigned. Closed in the default model.
- hexanoyl-CoA [cytosol] <-> hexanoyl-CoA [mitochondria]. MAR00169, encoded by DBI.
- hexanoyl-CoA [cytosol] <-> hexanoyl-CoA [extracellular]. Transport of Hexanoate, Cytosol, no gene assigned.
- 20-COOH-LTB4 [cytosol] + ATP [cytosol] + H2O [cytosol] -> ADP [cytosol] + H+ [cytosol] + Pi [cytosol] + 20-COOH-LTB4 [extracellular]. Transport of W-Carboxy Leukotriene B4, Active Transport, no gene assigned. PMID 7966417. Closed in the default model.
- 20-OH-LTB4 [endoplasmic reticulum] + ATP [endoplasmic reticulum] + H2O [endoplasmic reticulum] -> 20-OH-LTB4 [cytosol] + ADP [endoplasmic reticulum] + H+ [endoplasmic reticulum] + Pi [endoplasmic reticulum]. Transport of W-Hydroxyl Leukotriene B4, Intracellular Transport, no gene assigned. PMID 7966417. Closed in the default model.
- 20-OH-LTB4 [cytosol] + ATP [cytosol] + H2O [cytosol] -> ADP [cytosol] + H+ [cytosol] + Pi [cytosol] + 20-OH-LTB4 [extracellular]. Transport of W-Hydroxyl Leukotriene B4, Active Transport, no gene assigned. PMID 7966417. Closed in the default model.
- Na+ [cytosol] + L-pipecolate [cytosol] <-> Na+ [extracellular] + L-pipecolate [extracellular]. Transport of L-Pipecolic Acid by Sodium Symport, Extracellular, no gene assigned. PMID 7464982.
- Na+ [cytosol] + L-pipecolate [cytosol] <-> L-pipecolate [peroxisome] + Na+ [peroxisome]. Transport of L-Pipecolic Acid by Sodium Symport, Intracellular, no gene assigned. PMID 7464982.
- ATP [cytosol] + H2O [cytosol] + lathosterol [cytosol] -> ADP [cytosol] + H+ [cytosol] + Pi [cytosol] + lathosterol [extracellular]. Transport of Lathosterol, Energy Dependant, no gene assigned. Closed in the default model.
- lathosterol [cytosol] <-> lathosterol [extracellular]. Transport of Lathosterol, Diffusion, no gene assigned.
- (R)-mevalonate [cytosol] <-> (R)-mevalonate [extracellular]. Transport of (R)-Mevalonate, no gene assigned. PMID 3643925.
- N-(omega)-hydroxyarginine [cytosol] -> N-(omega)-hydroxyarginine [extracellular]. Transport of N- (Omega)-Hydroxyarginine, Diffusion, no gene assigned. Closed in the default model.
- phenylacetate [cytosol] <-> phenylacetate [extracellular]. Transport of Phenylacetate by Diffusion, no gene assigned.
- L-hydroxylysine [cytosol] <-> L-hydroxylysine [extracellular]. Transport of Erythro-5-Hydroxy-L-Lysinium, Diffusion, no gene assigned.
- 3-phosphoserine [cytosol] <-> 3-phosphoserine [extracellular]. Transport of O-Phospho-L-Serine, Diffusion, no gene assigned.
- saccharopine [cytosol] -> saccharopine [mitochondria]. Transport of L-Saccharopinate, Intracellular, no gene assigned. Closed in the default model.
- saccharopine [cytosol] -> saccharopine [extracellular]. Transport of L-Saccharopinate, Extracellular, no gene assigned. Closed in the default model.
- Sebacicacid [cytosol] <-> Sebacicacid [extracellular]. Transport of Sebacic Acid by Diffusion, no gene assigned. PMID 20086080, 16829065, 19801636, 10446294.
- Suberic Acid [cytosol] <-> Suberic Acid [extracellular]. Transport of Suberic Acid by Diffusion, no gene assigned. PMID 20086080, 16829065, 19801636, 10446294.
- ATP [cytosol] + H2O [cytosol] + Cia-5,8, Tetradecadienoic Acid [cytosol] -> ADP [cytosol] + H+ [cytosol] + Pi [cytosol] + Cia-5,8, Tetradecadienoic Acid [extracellular]. Transport of Cis-5, 8-Tetradecadienoic Acid, Active Transport, no gene assigned. PMID 24653705, 9831619, 5555776, 23104810. Closed in the default model.
- Cia-5,8, Tetradecadienoic Acid [cytosol] -> Cia-5,8, Tetradecadienoic Acid [extracellular]. Transport of Cis-5, 8-Tetradecadienoic Acid, Diffusion, no gene assigned. Closed in the default model.
- ATP [cytosol] + H2O [cytosol] + threonate [cytosol] -> ADP [cytosol] + H+ [cytosol] + Pi [cytosol] + threonate [extracellular]. Transport of L-Threonate by Active Transport, no gene assigned. PMID 10420182. Closed in the default model.
- urocanate [cytosol] <-> urocanate [extracellular]. Transport of Urocanate, no gene assigned.
- 10-HETE [endoplasmic reticulum] + ATP [endoplasmic reticulum] + H2O [endoplasmic reticulum] -> 10-HETE [cytosol] + ADP [endoplasmic reticulum] + H+ [endoplasmic reticulum] + Pi [endoplasmic reticulum]. Transport of W-Hydroxyl Arachidonic Acid, Intracellular, no gene assigned. PMID 24653705, 9831619, 5555776, 23104810. Closed in the default model.
- Acetyl Isoleucine (Chemspider Id: 9964364) [mitochondria] -> Acetyl Isoleucine (Chemspider Id: 9964364) [cytosol]. Transport of Acetyl Isoleucine, Intracellular, no gene assigned. Closed in the default model.
- Acetyl Isoleucine (Chemspider Id: 9964364) [cytosol] -> Acetyl Isoleucine (Chemspider Id: 9964364) [extracellular]. Transport of Acetyl Isoleucine, Extracellular, no gene assigned. Closed in the default model.
- N-Acetylleucine [mitochondria] -> N-Acetylleucine [cytosol]. Transport of Acetyl Leucine, Intracellular, no gene assigned. Closed in the default model.
- N-Acetylleucine [cytosol] -> N-Acetylleucine [extracellular]. Transport of Acetyl Leucine, Extracellular, no gene assigned. Closed in the default model.
- Acetylhomoserine [mitochondria] -> Acetylhomoserine [cytosol]. Transport of Acetyl Homoserine, Intracellular, no gene assigned. Closed in the default model.
- Acetylhomoserine [cytosol] -> Acetylhomoserine [extracellular]. Transport of Acetyl Homoserine, Extracellular, no gene assigned. Closed in the default model.
- Phenylacetylglycine_phacgly [cytosol] -> Phenylacetylglycine_phacgly [extracellular]. Transport of Phenylacetylglycine, Extracellular, no gene assigned. Closed in the default model.
- ATP [cytosol] + estriol [cytosol] + H2O [cytosol] -> ADP [cytosol] + estriol [extracellular] + H+ [cytosol] + Pi [cytosol]. Transport of Estriol, no gene assigned. PMID 19489700. Closed in the default model.
- P-Cresol [extracellular] -> P-Cresol [cytosol]. P-Cresol Uptake into the Liver, no gene assigned. PMID 21343587.
- trehalose [extracellular] -> trehalose [cytosol]. Transport of Trehalose, Reversible, no gene assigned. PMID 12065209. Closed in the default model.
- 16alpha-hydroxyestrone [cytosol] <-> 16alpha-hydroxyestrone [extracellular]. Transport of 16Alpha-Hydroxyestrone, no gene assigned. PMID 24870542.
- maltotetraose [extracellular] <-> maltotetraose [cytosol]. Transport of Maltotetraose, Reversible, no gene assigned. PMID 24870542. MetaNetX MNXR101361.
- dihydrobiopterin [cytosol] <-> dihydrobiopterin [extracellular]. Transport of 6,7-Dihydrobiopterin, no gene assigned. PMID 24870542.
- H+ [extracellular] + Alanyl-Arginyl-Cysteine [extracellular] -> H+ [cytosol] + Alanyl-Arginyl-Cysteine [cytosol]. Transport of AlaArgCys, Extracellular, encoded by SLC15A1 or SLC15A2. Closed in the default model.
- H+ [extracellular] + Alanyl-Arginyl-Glycine [extracellular] -> H+ [cytosol] + Alanyl-Arginyl-Glycine [cytosol]. Transport of AlaArgGly, Extracellular, encoded by SLC15A1 or SLC15A2. Closed in the default model.
- H+ [extracellular] + Alanyl-Asparaginyl-Leucine [extracellular] -> H+ [cytosol] + Alanyl-Asparaginyl-Leucine [cytosol]. Transport of AlaAsnLeu, Extracellular, encoded by SLC15A1 or SLC15A2. Closed in the default model.
- H+ [extracellular] + Alanyl-Glycyl-Lysine [extracellular] -> H+ [cytosol] + Alanyl-Glycyl-Lysine [cytosol]. Transport of AlaGlyLys, Extracellular, encoded by SLC15A1 or SLC15A2. Closed in the default model.
- H+ [extracellular] + Alanyl-Histidyl-Alanine [extracellular] -> H+ [cytosol] + Alanyl-Histidyl-Alanine [cytosol]. Transport of AlaHisAla, Extracellular, encoded by SLC15A1 or SLC15A2. Closed in the default model.
- H+ [extracellular] + Alanyl-Lysine-Threonine [extracellular] -> H+ [cytosol] + Alanyl-Lysine-Threonine [cytosol]. Transport of AlaLysThr, Extracellular, encoded by SLC15A1 or SLC15A2. Closed in the default model.
- H+ [extracellular] + Arginyl-Alanyl-Alanine [extracellular] -> H+ [cytosol] + Arginyl-Alanyl-Alanine [cytosol]. Transport of ArgAlaAla, Extracellular, encoded by SLC15A1 or SLC15A2. Closed in the default model.
- H+ [extracellular] + Arginyl-Alanine-Phenylalanine [extracellular] -> H+ [cytosol] + Arginyl-Alanine-Phenylalanine [cytosol]. Transport of ArgAlaPhe, Extracellular, encoded by SLC15A1 or SLC15A2. Closed in the default model.
- H+ [extracellular] + Arginyl-Alanyl-Threonine [extracellular] -> H+ [cytosol] + Arginyl-Alanyl-Threonine [cytosol]. Transport of ArgAlaThr, Extracellular, encoded by SLC15A1 or SLC15A2. Closed in the default model.
- H+ [extracellular] + Arginyl-Arginine [extracellular] -> H+ [cytosol] + Arginyl-Arginine [cytosol]. Transport of ArgArg, Extracellular, encoded by SLC15A1 or SLC15A2. Closed in the default model.
- H+ [extracellular] + Arginyl-Arginyl-Lysine [extracellular] -> H+ [cytosol] + Arginyl-Arginyl-Lysine [cytosol]. Transport of ArgArgLys, Extracellular, encoded by SLC15A1 or SLC15A2. Closed in the default model.
- H+ [extracellular] + Arginyl-Arginyl-Metheonine [extracellular] -> H+ [cytosol] + Arginyl-Arginyl-Metheonine [cytosol]. Transport of ArgArgMet, Extracellular, encoded by SLC15A1 or SLC15A2. Closed in the default model.
- H+ [extracellular] + Arginyl-Cystinyl-Glycine [extracellular] -> H+ [cytosol] + Arginyl-Cystinyl-Glycine [cytosol]. Transport of ArgCysGly, Extracellular, encoded by SLC15A1 or SLC15A2. Closed in the default model.
- H+ [extracellular] + Arginyl-Cystinyl-Serine [extracellular] -> H+ [cytosol] + Arginyl-Cystinyl-Serine [cytosol]. Transport of ArgCysSer, Extracellular, encoded by SLC15A1 or SLC15A2. Closed in the default model.
- H+ [extracellular] + Arginyl-Glutamyl-Glutamate [extracellular] <-> H+ [cytosol] + Arginyl-Glutamyl-Glutamate [cytosol]. Transport of ArgGluGlu, Extracellular, encoded by SLC15A1 or SLC15A2.
- H+ [extracellular] + Arginyl-Glutamyl-Proline [extracellular] -> H+ [cytosol] + Arginyl-Glutamyl-Proline [cytosol]. Transport of ArgGluPro, Extracellular, encoded by SLC15A1 or SLC15A2. Closed in the default model.
- H+ [extracellular] + Arginyl-Glycyl-Glycine [extracellular] -> H+ [cytosol] + Arginyl-Glycyl-Glycine [cytosol]. Transport of ArgGlyGly, Extracellular, encoded by SLC15A1 or SLC15A2. Closed in the default model.
- H+ [extracellular] + Arginyl-Histidyl-Threonine [extracellular] -> H+ [cytosol] + Arginyl-Histidyl-Threonine [cytosol]. Transport of ArgHisThr, Extracellular, encoded by SLC15A1 or SLC15A2. Closed in the default model.
- H+ [extracellular] + Arginyl-Leucyl-Phenylalanine [extracellular] -> H+ [cytosol] + Arginyl-Leucyl-Phenylalanine [cytosol]. Transport of ArgLeuPhe, Extracellular, encoded by SLC15A1 or SLC15A2. Closed in the default model.
- H+ [extracellular] + Arginyl-Lysyl-Aspartate [extracellular] -> H+ [cytosol] + Arginyl-Lysyl-Aspartate [cytosol]. Transport of ArgLysAsp, Extracellular, encoded by SLC15A1 or SLC15A2. Closed in the default model.
- H+ [extracellular] + Arginyl-Phenylalanine-Arginine [extracellular] -> H+ [cytosol] + Arginyl-Phenylalanine-Arginine [cytosol]. Transport of ArgPheArg, Extracellular, encoded by SLC15A1 or SLC15A2. Closed in the default model.
- H+ [extracellular] + Arginyl-Prolyl-Methionine [extracellular] -> H+ [cytosol] + Arginyl-Prolyl-Methionine [cytosol]. Transport of ArgProMet, Extracellular, encoded by SLC15A1 or SLC15A2. Closed in the default model.
- H+ [extracellular] + Arginyl-Prolyl-Threonine [extracellular] -> H+ [cytosol] + Arginyl-Prolyl-Threonine [cytosol]. Transport of ArgProThr, Extracellular, encoded by SLC15A1 or SLC15A2. Closed in the default model.
- H+ [extracellular] + Arginyl-Seryl-Serine [extracellular] -> H+ [cytosol] + Arginyl-Seryl-Serine [cytosol]. Transport of ArgSerSer, Extracellular, encoded by SLC15A1 or SLC15A2. Closed in the default model.
- H+ [extracellular] + Argtyrval [extracellular] -> H+ [cytosol] + Argtyrval [cytosol]. Transport of ArgtyrVal, Extracellular, encoded by SLC15A1 or SLC15A2. Closed in the default model.
- H+ [extracellular] + Arginyl-Valyl-Cysteine [extracellular] -> H+ [cytosol] + Arginyl-Valyl-Cysteine [cytosol]. Transport of ArgValCys, Extracellular, encoded by SLC15A1 or SLC15A2. Closed in the default model.
- H+ [extracellular] + Arginyl-Valyl-Tryptophan [extracellular] -> H+ [cytosol] + Arginyl-Valyl-Tryptophan [cytosol]. Transport of ArgValTrp, Extracellular, encoded by SLC15A1 or SLC15A2. Closed in the default model.
- H+ [extracellular] + Asparaginyl-Asparaginyl-Arginine [extracellular] -> H+ [cytosol] + Asparaginyl-Asparaginyl-Arginine [cytosol]. Transport of AsnAsnArg, Extracellular, encoded by SLC15A1 or SLC15A2. Closed in the default model.
- H+ [extracellular] + Asparaginyl-Cysteinyl-Cysteine [extracellular] -> H+ [cytosol] + Asparaginyl-Cysteinyl-Cysteine [cytosol]. Transport of AsnCysCys, Extracellular, encoded by SLC15A1 or SLC15A2. Closed in the default model.
- H+ [extracellular] + Asparaginyl-Methionyl-Proline [extracellular] -> H+ [cytosol] + Asparaginyl-Methionyl-Proline [cytosol]. Transport of AsnMetPro, Extracellular, encoded by SLC15A1 or SLC15A2. Closed in the default model.
- H+ [extracellular] + Asparaginyl-Phenylalanyl-Aspartate [extracellular] -> H+ [cytosol] + Asparaginyl-Phenylalanyl-Aspartate [cytosol]. Transport of AsnPheAsp, Extracellular, encoded by SLC15A1 or SLC15A2. Closed in the default model.
- H+ [extracellular] + Asparaginyl-Phenylalanyl-Cysteine [extracellular] -> H+ [cytosol] + Asparaginyl-Phenylalanyl-Cysteine [cytosol]. Transport of AsnPheCys, Extracellular, encoded by SLC15A1 or SLC15A2. Closed in the default model.
- H+ [extracellular] + Asparaginyl-Tyrosyl-Glycine [extracellular] -> H+ [cytosol] + Asparaginyl-Tyrosyl-Glycine [cytosol]. Transport of AsntyrGly, Extracellular, encoded by SLC15A1 or SLC15A2. Closed in the default model.
- H+ [extracellular] + Asparaginyl-Tyrosyl-Phenylalanine [extracellular] -> H+ [cytosol] + Asparaginyl-Tyrosyl-Phenylalanine [cytosol]. Transport of AsntyrPhe, Extracellular, encoded by SLC15A1 or SLC15A2. Closed in the default model.
- H+ [extracellular] + Asparaginyl-Tyrosyl-Threonine [extracellular] -> H+ [cytosol] + Asparaginyl-Tyrosyl-Threonine [cytosol]. Transport of AsntyrThr, Extracellular, encoded by SLC15A1 or SLC15A2. Closed in the default model.
- H+ [extracellular] + Asparaginyl-Alanyl-Arginine [extracellular] -> H+ [cytosol] + Asparaginyl-Alanyl-Arginine [cytosol]. Transport of AspAlaArg, Extracellular, encoded by SLC15A1 or SLC15A2. Closed in the default model.
- H+ [extracellular] + Aspartyl-Asparaginyl-Glutamate [extracellular] -> H+ [cytosol] + Aspartyl-Asparaginyl-Glutamate [cytosol]. Transport of AspAsnGlu, Extracellular, encoded by SLC15A1 or SLC15A2. Closed in the default model.
- H+ [extracellular] + Aspartyl-Glutamate [extracellular] -> H+ [cytosol] + Aspartyl-Glutamate [cytosol]. Transport of AspGlu, Extracellular, encoded by SLC15A1 or SLC15A2. Closed in the default model.
- H+ [extracellular] + Aspartyl-Glutamyl-Proline [extracellular] -> H+ [cytosol] + Aspartyl-Glutamyl-Proline [cytosol]. Transport of AspGluPro, Extracellular, encoded by SLC15A1 or SLC15A2. Closed in the default model.
- H+ [extracellular] + Aspartyl-Glutamyl-Tryptophan [extracellular] -> H+ [cytosol] + Aspartyl-Glutamyl-Tryptophan [cytosol]. Transport of AspGluTrp, Extracellular, encoded by SLC15A1 or SLC15A2. Closed in the default model.
- H+ [extracellular] + Aspartyl-Histidyl-Cysteine [extracellular] -> H+ [cytosol] + Aspartyl-Histidyl-Cysteine [cytosol]. Transport of AspHisCys, Extracellular, encoded by SLC15A1 or SLC15A2. Closed in the default model.
- H+ [extracellular] + Aspartyl-Histidyl-Proline [extracellular] -> H+ [cytosol] + Aspartyl-Histidyl-Proline [cytosol]. Transport of AspHisPro, Extracellular, encoded by SLC15A1 or SLC15A2. Closed in the default model.
- H+ [extracellular] + Aspartyl-Lysyl-Glutamate [extracellular] -> H+ [cytosol] + Aspartyl-Lysyl-Glutamate [cytosol]. Transport of AspLysGlu, Extracellular, encoded by SLC15A1 or SLC15A2. Closed in the default model.
- H+ [extracellular] + Aspartyl-Lysyl-Histidine [extracellular] -> H+ [cytosol] + Aspartyl-Lysyl-Histidine [cytosol]. Transport of AspLysHis, Extracellular, encoded by SLC15A1 or SLC15A2. Closed in the default model.
- H+ [extracellular] + Aspartyl-Methionyl-Aspartate [extracellular] -> H+ [cytosol] + Aspartyl-Methionyl-Aspartate [cytosol]. Transport of AspMetAsp, Extracellular, encoded by SLC15A1 or SLC15A2. Closed in the default model.
- H+ [extracellular] + Aspartyl-Prolyl-Lysine [extracellular] -> H+ [cytosol] + Aspartyl-Prolyl-Lysine [cytosol]. Transport of AspProLys, Extracellular, encoded by SLC15A1 or SLC15A2. Closed in the default model.
- H+ [extracellular] + Aspartyl-Valyl-Asparagine [extracellular] -> H+ [cytosol] + Aspartyl-Valyl-Asparagine [cytosol]. Transport of AspValAsn, Extracellular, encoded by SLC15A1 or SLC15A2. Closed in the default model.
- H+ [extracellular] + Cystyl-Asparaginyl-Methionine [extracellular] -> H+ [cytosol] + Cystyl-Asparaginyl-Methionine [cytosol]. Transport of CysAsnMet, Extracellular, encoded by SLC15A1 or SLC15A2. Closed in the default model.
- H+ [extracellular] + Cystyl-Aspartyl-Phenylalanine [extracellular] -> H+ [cytosol] + Cystyl-Aspartyl-Phenylalanine [cytosol]. Transport of CysAspPhe, Extracellular, encoded by SLC15A1 or SLC15A2. Closed in the default model.
- H+ [extracellular] + Cystyl-Cysteine [extracellular] -> H+ [cytosol] + Cystyl-Cysteine [cytosol]. Transport of CysCys, Extracellular, encoded by SLC15A1 or SLC15A2. Closed in the default model.
- H+ [extracellular] + Cystyl-Glutaminyl-Methionine [extracellular] -> H+ [cytosol] + Cystyl-Glutaminyl-Methionine [cytosol]. Transport of CysGlnMet, Extracellular, encoded by SLC15A1 or SLC15A2. Closed in the default model.
- H+ [extracellular] + Cystyl-Glutamyl-Histidine [extracellular] -> H+ [cytosol] + Cystyl-Glutamyl-Histidine [cytosol]. Transport of CysGluHis, Extracellular, encoded by SLC15A1 or SLC15A2. Closed in the default model.
- H+ [extracellular] + Cystyl-Glutamyl-Tryptophan [extracellular] -> H+ [cytosol] + Cystyl-Glutamyl-Tryptophan [cytosol]. Transport of CysGluTrp, Extracellular, encoded by SLC15A1 or SLC15A2. Closed in the default model.
- H+ [extracellular] + Cystyl-Leucyl-Threonine [extracellular] -> H+ [cytosol] + Cystyl-Leucyl-Threonine [cytosol]. Transport of CysLeuThr, Extracellular, encoded by SLC15A1 or SLC15A2. Closed in the default model.
- H+ [extracellular] + Cystyl-Seryl-Methionine [extracellular] -> H+ [cytosol] + Cystyl-Seryl-Methionine [cytosol]. Transport of CysSerMet, Extracellular, encoded by SLC15A1 or SLC15A2. Closed in the default model.
- H+ [extracellular] + Cystyl-Tyrosyl-Asparagine [extracellular] -> H+ [cytosol] + Cystyl-Tyrosyl-Asparagine [cytosol]. Transport of CystyrAsn, Extracellular, encoded by SLC15A1 or SLC15A2. Closed in the default model.
- H+ [extracellular] + Glutaminyl-Asparaginyl-Glutamine [extracellular] -> H+ [cytosol] + Glutaminyl-Asparaginyl-Glutamine [cytosol]. Transport of GlnAsnGln, Extracellular, encoded by SLC15A1 or SLC15A2. Closed in the default model.
- H+ [extracellular] + Glutaminyl-Histidyl-Histidine [extracellular] -> H+ [cytosol] + Glutaminyl-Histidyl-Histidine [cytosol]. Transport of GlnHisHis, Extracellular, encoded by SLC15A1 or SLC15A2. Closed in the default model.
- H+ [extracellular] + Glutaminyl-Histidyl-Lysine [extracellular] -> H+ [cytosol] + Glutaminyl-Histidyl-Lysine [cytosol]. Transport of GlnHisLys, Extracellular, encoded by SLC15A1 or SLC15A2. Closed in the default model.
- H+ [extracellular] + Glutaminyl-Lysyl-Lysine [extracellular] -> H+ [cytosol] + Glutaminyl-Lysyl-Lysine [cytosol]. Transport of GlnLysLys, Extracellular, encoded by SLC15A1 or SLC15A2. Closed in the default model.
- H+ [extracellular] + Glutaminyl-Lysyl-Tryptophan [extracellular] -> H+ [cytosol] + Glutaminyl-Lysyl-Tryptophan [cytosol]. Transport of GlnLysTrp, Extracellular, encoded by SLC15A1 or SLC15A2. Closed in the default model.
- H+ [extracellular] + Glutaminyl-Prolyl-Glutamate [extracellular] -> H+ [cytosol] + Glutaminyl-Prolyl-Glutamate [cytosol]. Transport of GlnProGlu, Extracellular, encoded by SLC15A1 or SLC15A2. Closed in the default model.
- H+ [extracellular] + Glutaminyl-Tryptophanyl-Glutamate [extracellular] -> H+ [cytosol] + Glutaminyl-Tryptophanyl-Glutamate [cytosol]. Transport of GlnTrpGlu, Extracellular, encoded by SLC15A1 or SLC15A2. Closed in the default model.
- H+ [extracellular] + Glutaminyl-Tyrosyl-Leucine [extracellular] -> H+ [cytosol] + Glutaminyl-Tyrosyl-Leucine [cytosol]. Transport of GlntyrLeu, Extracellular, encoded by SLC15A1 or SLC15A2. Closed in the default model.
- H+ [extracellular] + Glutaminyl-Arginyl-Leucine [extracellular] -> H+ [cytosol] + Glutaminyl-Arginyl-Leucine [cytosol]. Transport of GluArgLeu, Extracellular, encoded by SLC15A1 or SLC15A2. Closed in the default model.
- H+ [extracellular] + Glutaminyl-Asparaginyl-Leucine [extracellular] -> H+ [cytosol] + Glutaminyl-Asparaginyl-Leucine [cytosol]. Transport of GluAsnLeu, Extracellular, encoded by SLC15A1 or SLC15A2. Closed in the default model.
- H+ [extracellular] + Glutamyl-Glutamate [extracellular] -> H+ [cytosol] + Glutamyl-Glutamate [cytosol]. Transport of GluGlu, Extracellular, encoded by SLC15A1 or SLC15A2. Closed in the default model.
- H+ [extracellular] + Glutamyl-Isoleucyl-Lysine [extracellular] -> H+ [cytosol] + Glutamyl-Isoleucyl-Lysine [cytosol]. Transport of GluIleLys, Extracellular, encoded by SLC15A1 or SLC15A2. Closed in the default model.
- H+ [extracellular] + Glutamyl-Leucine [extracellular] -> H+ [cytosol] + Glutamyl-Leucine [cytosol]. Transport of GluLeu, Extracellular, encoded by SLC15A1 or SLC15A2. Closed in the default model.
- H+ [extracellular] + Glutamyl-Methionine [extracellular] -> H+ [cytosol] + Glutamyl-Methionine [cytosol]. Transport of GluMet, Extracellular, encoded by SLC15A1 or SLC15A2. Closed in the default model.
- H+ [extracellular] + Glutamyl-Methioninyl-Histidine [extracellular] -> H+ [cytosol] + Glutamyl-Methioninyl-Histidine [cytosol]. Transport of GluMetHis, Extracellular, encoded by SLC15A1 or SLC15A2. Closed in the default model.
- H+ [extracellular] + Glutamyl-Threonine [extracellular] -> H+ [cytosol] + Glutamyl-Threonine [cytosol]. Transport of GluThr, Extracellular, encoded by SLC15A1 or SLC15A2. Closed in the default model.
- H+ [extracellular] + Glutamyl-Threonyl-Lysine [extracellular] -> H+ [cytosol] + Glutamyl-Threonyl-Lysine [cytosol]. Transport of GluThrLys, Extracellular, encoded by SLC15A1 or SLC15A2. Closed in the default model.
- H+ [extracellular] + Glutamyl-Tryptophanyl-Alanine [extracellular] -> H+ [cytosol] + Glutamyl-Tryptophanyl-Alanine [cytosol]. Transport of GluTrpAla, Extracellular, encoded by SLC15A1 or SLC15A2. Closed in the default model.
- H+ [extracellular] + Glycyl-Histidyl-Asparagine [extracellular] -> H+ [cytosol] + Glycyl-Histidyl-Asparagine [cytosol]. Transport of GlyHisAsn, Extracellular, encoded by SLC15A1 or SLC15A2. Closed in the default model.
- H+ [extracellular] + Glycyl-Histidyl-Lysine [extracellular] -> H+ [cytosol] + Glycyl-Histidyl-Lysine [cytosol]. Transport of GlyHisLys, Extracellular, encoded by SLC15A1 or SLC15A2. Closed in the default model.
- H+ [extracellular] + Glycyl-Lysyl-Cysteine [extracellular] -> H+ [cytosol] + Glycyl-Lysyl-Cysteine [cytosol]. Transport of GlyLysCys, Extracellular, encoded by SLC15A1 or SLC15A2. Closed in the default model.
- H+ [extracellular] + Glycyl-Lysyl-Phenylalanine [extracellular] -> H+ [cytosol] + Glycyl-Lysyl-Phenylalanine [cytosol]. Transport of GlyLysPhe, Extracellular, encoded by SLC15A1 or SLC15A2. Closed in the default model.
- H+ [extracellular] + Glycyl-Tyrosyl-Lysine [extracellular] -> H+ [cytosol] + Glycyl-Tyrosyl-Lysine [cytosol]. Transport of GlytyrLys, Extracellular, encoded by SLC15A1 or SLC15A2. Closed in the default model.
- H+ [extracellular] + Glycyl-Valyl-Histidine [extracellular] -> H+ [cytosol] + Glycyl-Valyl-Histidine [cytosol]. Transport of GlyValHis, Extracellular, encoded by SLC15A1 or SLC15A2. Closed in the default model.
- H+ [extracellular] + Histidyl-Arginyl-Cysteine [extracellular] -> H+ [cytosol] + Histidyl-Arginyl-Cysteine [cytosol]. Transport of HisArgCys, Extracellular, encoded by SLC15A1 or SLC15A2. Closed in the default model.
- H+ [extracellular] + Histidyl-Arginyl-Serine [extracellular] -> H+ [cytosol] + Histidyl-Arginyl-Serine [cytosol]. Transport of HisArgSer, Extracellular, encoded by SLC15A1 or SLC15A2. Closed in the default model.
- H+ [extracellular] + Histidyl-Aspartate [extracellular] -> H+ [cytosol] + Histidyl-Aspartate [cytosol]. Transport of HisAsp, Extracellular, encoded by SLC15A1 or SLC15A2. Closed in the default model.
- H+ [extracellular] + Histidyl-Cystyl-Cysteine [extracellular] -> H+ [cytosol] + Histidyl-Cystyl-Cysteine [cytosol]. Transport of HisCysCys, Extracellular, encoded by SLC15A1 or SLC15A2. Closed in the default model.
- H+ [extracellular] + Histidyl-Glutaminyl-Alanine [extracellular] -> H+ [cytosol] + Histidyl-Glutaminyl-Alanine [cytosol]. Transport of HisGlnAla, Extracellular, encoded by SLC15A1 or SLC15A2. Closed in the default model.
- H+ [extracellular] + Histidyl-Glutamate [extracellular] -> H+ [cytosol] + Histidyl-Glutamate [cytosol]. Transport of HisGlu, Extracellular, encoded by SLC15A1 or SLC15A2. Closed in the default model.
- H+ [extracellular] + Histidyl-Glutamyl-Glutamine [extracellular] -> H+ [cytosol] + Histidyl-Glutamyl-Glutamine [cytosol]. Transport of HisGluGln, Extracellular, encoded by SLC15A1 or SLC15A2. Closed in the default model.
- H+ [extracellular] + Histidyl-Lysyl-Lysine [extracellular] -> H+ [cytosol] + Histidyl-Lysyl-Lysine [cytosol]. Transport of HisGlyLys, Extracellular, encoded by SLC15A1 or SLC15A2. Closed in the default model.
- H+ [extracellular] + Histidyl-Histidyl-Lysine [extracellular] -> H+ [cytosol] + Histidyl-Histidyl-Lysine [cytosol]. Transport of HisHisLys, Extracellular, encoded by SLC15A1 or SLC15A2. Closed in the default model.
- H+ [extracellular] + Histidyl-Lysyl-Alanine [extracellular] -> H+ [cytosol] + Histidyl-Lysyl-Alanine [cytosol]. Transport of HisLysAla, Extracellular, encoded by SLC15A1 or SLC15A2. Closed in the default model.
- H+ [extracellular] + Histidyl-Lysyl-Glutamate [extracellular] -> H+ [cytosol] + Histidyl-Lysyl-Glutamate [cytosol]. Transport of HisLysGlu, Extracellular, encoded by SLC15A1 or SLC15A2. Closed in the default model.
- H+ [extracellular] + Histidyl-Lysyl-Isoleucine [extracellular] -> H+ [cytosol] + Histidyl-Lysyl-Isoleucine [cytosol]. Transport of HisLysIle, Extracellular, encoded by SLC15A1 or SLC15A2. Closed in the default model.
- H+ [extracellular] + Histidyl-Lysyl-Threonine [extracellular] -> H+ [cytosol] + Histidyl-Lysyl-Threonine [cytosol]. Transport of HisLysThr, Extracellular, encoded by SLC15A1 or SLC15A2. Closed in the default model.
- H+ [extracellular] + Histidyl-Lysyl-Valine [extracellular] -> H+ [cytosol] + Histidyl-Lysyl-Valine [cytosol]. Transport of HisLysVal, Extracellular, encoded by SLC15A1 or SLC15A2. Closed in the default model.
- H+ [extracellular] + Histidyl-Methionine [extracellular] -> H+ [cytosol] + Histidyl-Methionine [cytosol]. Transport of HisMet, Extracellular, encoded by SLC15A1 or SLC15A2. Closed in the default model.
- H+ [extracellular] + Histidyl-Methionyl-Glutamine [extracellular] -> H+ [cytosol] + Histidyl-Methionyl-Glutamine [cytosol]. Transport of HisMetGln, Extracellular, encoded by SLC15A1 or SLC15A2. Closed in the default model.
- H+ [extracellular] + Histidyl-Phenylalanyl-Arginine [extracellular] -> H+ [cytosol] + Histidyl-Phenylalanyl-Arginine [cytosol]. Transport of HisPheArg, Extracellular, encoded by SLC15A1 or SLC15A2. Closed in the default model.
- H+ [extracellular] + Histidyl-Prolyl-Lysine [extracellular] -> H+ [cytosol] + Histidyl-Prolyl-Lysine [cytosol]. Transport of HisProLys, Extracellular, encoded by SLC15A1 or SLC15A2. Closed in the default model.
- H+ [extracellular] + Histidyl-Tryptophanyl-Histidine [extracellular] -> H+ [cytosol] + Histidyl-Tryptophanyl-Histidine [cytosol]. Transport of HisTrpHis, Extracellular, encoded by SLC15A1 or SLC15A2. Closed in the default model.
- H+ [extracellular] + Isoleucyl-Arginyl-Isoleucine [extracellular] -> H+ [cytosol] + Isoleucyl-Arginyl-Isoleucine [cytosol]. Transport of IleArgIle, Extracellular, encoded by SLC15A1 or SLC15A2. Closed in the default model.
- H+ [extracellular] + Isoleucyl-Asparaginyl-Histidine [extracellular] -> H+ [cytosol] + Isoleucyl-Asparaginyl-Histidine [cytosol]. Transport of IleAsnHis, Extracellular, encoded by SLC15A1 or SLC15A2. Closed in the default model.
- H+ [extracellular] + Isolecyl-Aspartate [extracellular] -> H+ [cytosol] + Isolecyl-Aspartate [cytosol]. Transport of IleAsp, Extracellular, encoded by SLC15A1 or SLC15A2. Closed in the default model.
- H+ [extracellular] + Isolecyl-Glutaminyl-Glutamate [extracellular] -> H+ [cytosol] + Isolecyl-Glutaminyl-Glutamate [cytosol]. Transport of IleGlnGlu, Extracellular, encoded by SLC15A1 or SLC15A2. Closed in the default model.
- H+ [extracellular] + Isolecyl-Glycyl-Arginine [extracellular] -> H+ [cytosol] + Isolecyl-Glycyl-Arginine [cytosol]. Transport of IleGlyArg, Extracellular, encoded by SLC15A1 or SLC15A2. Closed in the default model.
- H+ [extracellular] + Isolecyl-Prolyl-Lysine [extracellular] -> H+ [cytosol] + Isolecyl-Prolyl-Lysine [cytosol]. Transport of IleProLys, Extracellular, encoded by SLC15A1 or SLC15A2. Closed in the default model.
- H+ [extracellular] + Isolecyl-Seryl-Arginine [extracellular] -> H+ [cytosol] + Isolecyl-Seryl-Arginine [cytosol]. Transport of IleSerArg, Extracellular, encoded by SLC15A1 or SLC15A2. Closed in the default model.
- H+ [extracellular] + Isolecyl-Tryptophanyl-Tyrosine [extracellular] -> H+ [cytosol] + Isolecyl-Tryptophanyl-Tyrosine [cytosol]. Transport of IleTrptyr, Extracellular, encoded by SLC15A1 or SLC15A2. Closed in the default model.
- H+ [extracellular] + Leucyl-Alanyl-Arginine [extracellular] -> H+ [cytosol] + Leucyl-Alanyl-Arginine [cytosol]. Transport of LeuAlaArg, Extracellular, encoded by SLC15A1 or SLC15A2. Closed in the default model.
- H+ [extracellular] + Leucyl-Asparaginyl-Aspartate [extracellular] -> H+ [cytosol] + Leucyl-Asparaginyl-Aspartate [cytosol]. Transport of LeuAsnAsp, Extracellular, encoded by SLC15A1 or SLC15A2. Closed in the default model.
- H+ [extracellular] + Leucyl-Aspartyl-Lysine [extracellular] -> H+ [cytosol] + Leucyl-Aspartyl-Lysine [cytosol]. Transport of LeuAspLys, Extracellular, encoded by SLC15A1 or SLC15A2. Closed in the default model.
- H+ [extracellular] + Leucyl-Leucyl-Tryptophan [extracellular] -> H+ [cytosol] + Leucyl-Leucyl-Tryptophan [cytosol]. Transport of LeuLeuTrp, Extracellular, encoded by SLC15A1 or SLC15A2. Closed in the default model.
- H+ [extracellular] + Leucyl-Proline [extracellular] -> H+ [cytosol] + Leucyl-Proline [cytosol]. Transport of LeuPro, Extracellular, encoded by SLC15A1 or SLC15A2. Closed in the default model.
- H+ [extracellular] + Leucyl-Prolyl-Arginine [extracellular] -> H+ [cytosol] + Leucyl-Prolyl-Arginine [cytosol]. Transport of LeuProArg, Extracellular, encoded by SLC15A1 or SLC15A2. Closed in the default model.
- H+ [extracellular] + Leucyl-Seryl-Tryptophan [extracellular] -> H+ [cytosol] + Leucyl-Seryl-Tryptophan [cytosol]. Transport of LeuSerTrp, Extracellular, encoded by SLC15A1 or SLC15A2. Closed in the default model.
- H+ [extracellular] + Leucyl-Tryptophan [extracellular] -> H+ [cytosol] + Leucyl-Tryptophan [cytosol]. Transport of LeuTrp, Extracellular, encoded by SLC15A1 or SLC15A2. Closed in the default model.
- H+ [extracellular] + Leucyl-Tryptophanyl-Arginine [extracellular] -> H+ [cytosol] + Leucyl-Tryptophanyl-Arginine [cytosol]. Transport of LeuTrpArg, Extracellular, encoded by SLC15A1 or SLC15A2. Closed in the default model.
- H+ [extracellular] + Leucyl-Tyrosyl-Tyrosine [extracellular] -> H+ [cytosol] + Leucyl-Tyrosyl-Tyrosine [cytosol]. Transport of Leutyrtyr, Extracellular, encoded by SLC15A1 or SLC15A2. Closed in the default model.
- H+ [extracellular] + Leucyl-Valine [extracellular] -> H+ [cytosol] + Leucyl-Valine [cytosol]. Transport of LeuVal, Extracellular, encoded by SLC15A1 or SLC15A2. Closed in the default model.
- H+ [extracellular] + Lysyl-Arginyl-Leucine [extracellular] -> H+ [cytosol] + Lysyl-Arginyl-Leucine [cytosol]. Transport of LysArgLeu, Extracellular, encoded by SLC15A1 or SLC15A2. Closed in the default model.
- H+ [extracellular] + Lysyl-Cysteinyl-Histidine [extracellular] -> H+ [cytosol] + Lysyl-Cysteinyl-Histidine [cytosol]. Transport of LysCysHis, Extracellular, encoded by SLC15A1 or SLC15A2. Closed in the default model.
- H+ [extracellular] + Lysyl-Glutaminyl-Phenylalanine [extracellular] -> H+ [cytosol] + Lysyl-Glutaminyl-Phenylalanine [cytosol]. Transport of LysGlnPhe, Extracellular, encoded by SLC15A1 or SLC15A2. Closed in the default model.
- H+ [extracellular] + Lysyl-Glutamyl-Glutamate [extracellular] -> H+ [cytosol] + Lysyl-Glutamyl-Glutamate [cytosol]. Transport of LysGluGlu, Extracellular, encoded by SLC15A1 or SLC15A2. Closed in the default model.
- H+ [extracellular] + Lysyl-Lysyl-Lysine [extracellular] -> H+ [cytosol] + Lysyl-Lysyl-Lysine [cytosol]. Transport of LysLysLys, Extracellular, encoded by SLC15A1 or SLC15A2. Closed in the default model.
- H+ [extracellular] + Lysyl-Phenylalanyl-Isoleucine [extracellular] -> H+ [cytosol] + Lysyl-Phenylalanyl-Isoleucine [cytosol]. Transport of LysPheIle, Extracellular, encoded by SLC15A1 or SLC15A2. Closed in the default model.
- H+ [extracellular] + Lysyl-Tryptophanyl-Arginine [extracellular] -> H+ [cytosol] + Lysyl-Tryptophanyl-Arginine [cytosol]. Transport of LysTrpArg, Extracellular, encoded by SLC15A1 or SLC15A2. Closed in the default model.